Model Exported from COBRA Toolbox (hongzhonglu/yeast_GEM_multi_omics_analysis): Citrate cycle (TCA cycle)
Organism: Saccharomyces cerevisiae S288C
14 reactions and 22 genes.

- acetyl-CoA + H2O + oxaloacetate => citrate + coenzyme A + H+ in the cytoplasm. citrate synthase, peroxisomal, encoded by CIT2 [YCR005C].
- citrate <=> cis-aconitate + H2O in the cytoplasm. citrate to cis-aconitate(3-), cytoplasmic, encoded by ACO1 [YLR304C].
- cis-aconitate + H2O <=> isocitrate in the cytoplasm. cis-aconitate(3-) to isocitrate, encoded by ACO1 [YLR304C].
- isocitrate + NADP(+) <=> 2-oxoglutarate + carbon dioxide + NADPH in the cytoplasm. isocitrate dehydrogenase (NADP), encoded by IDP2 [YLR174W].
- fumarate + H2O <=> (S)-malate in the cytoplasm. fumarase, cytoplasmic, encoded by FUM1 [YPL262W].
- (S)-malate + NAD <=> H+ + NADH + oxaloacetate in the cytoplasm. malate dehydrogenase, cytoplasmic, encoded by MDH2 [YOL126C].
- isocitrate + NAD => 2-oxoglutarate + carbon dioxide + NADH in the cytoplasm. isocitrate dehydrogenase (NAD+), encoded by IDH1 [YNL037C] and IDH2 [YOR136W].
- 2-oxoglutarate + H+ + lipoamide => carbon dioxide + S(8)-succinyldihydrolipoamide in the cytoplasm. oxoglutarate dehydrogenase (lipoamide), encoded by (KGD2 [YDR148C] and LPD1 [YFL018C] and KGD1 [YIL125W] and KGD4 [YFR049W]) or (KGD2 [YDR148C] and LPD1 [YFL018C] and KGD1 [YIL125W]).
- coenzyme A + S(8)-succinyldihydrolipoamide => dihydrolipoamide + succinyl-CoA in the cytoplasm. oxoglutarate dehydrogenase (dihydrolipoamide S-succinyltransferase), encoded by (KGD2 [YDR148C] and LPD1 [YFL018C] and KGD1 [YIL125W] and KGD4 [YFR049W]) or (KGD2 [YDR148C] and LPD1 [YFL018C] and KGD1 [YIL125W]).
- (S)-malate + NAD <=> H+ + NADH + oxaloacetate in the cytoplasm. malate dehydrogenase, encoded by MDH1 [YKL085W].
- acetyl-CoA + H2O + oxaloacetate => citrate + coenzyme A + H+ in the cytoplasm. citrate synthase, encoded by CIT1 [YNR001C] or CIT3 [YPR001W].
- isocitrate + NADP(+) => 2-oxoglutarate + carbon dioxide + NADPH in the cytoplasm. isocitrate dehydrogenase, encoded by IDP1 [YDL066W].
- FADH2 + fumarate <=> FAD + H+ + succinate in the cytoplasm. fumarate reductase, encoded by FRD1 [YEL047C]. model.S(606,350) curated (PR #222)
- succinate + ubiquinone-6 <=> fumarate + ubiquinol-6 in the cytoplasm. succinate dehydrogenase (ubiquinone-6), encoded by (SDH4 [YDR178W] and SDH9 [YJL045W] and SDH3 [YKL141W] and SDH2 [YLL041C]) or (SDH4 [YDR178W] and SDH3 [YKL141W] and SDH1 [YKL148C] and SDH2 [YLL041C]) or (SHH4 [YLR164W] and SDH9 [YJL045W] and SDH3 [YKL141W] and SDH2 [YLL041C]).